One subsystem of Lactobacillus crispatus strain C037 (Tjmoutinho/Lactobacillus), a genome-scale metabolic model of Lactobacillus crispatus: 9 reactions and 4 genes.
The model file names no subsystems; reactions are grouped by the subsystem or pathway that their identifiers have in BiGG, VMH, KEGG or MetaCyc, so a group may be only a fragment of its pathway.

reaction | equation | compartment | EC | gene rule | PMID
ATP:pantothenate 4'-phosphotransferase | ATP + PAN <-> ADP + H+ + 4-phosphopantothenate | cytosol | 2.7.1.33 | 47770__SBML_DOT*SBML_DOT__peg_._336 or 47770__SBML_DOT*SBML_DOT__peg_._336 | -
(R)-4'-Phosphopantothenate:L-cysteine ligase | CTP + L-Cysteine + 4-phosphopantothenate -> PPi + CMP + 2 H+ + (R)-4'-Phosphopantothenoyl-L-cysteine | cytosol | 6.3.2.5 | 47770__SBML_DOT*SBML_DOT__peg_._494 | -
ATP:pantothenate 4'-phosphotransferase | ATP + N-Pantothenoylcysteine <-> ADP + H+ + (R)-4'-Phosphopantothenoyl-L-cysteine | cytosol | 2.7.1.33 | 47770__SBML_DOT*SBML_DOT__peg_._336 | -
N-[(R)-4'-Phosphopantothenoyl]-L-cysteine carboxy-lyase | H+ + (R)-4'-Phosphopantothenoyl-L-cysteine -> CO2 + Phosphopantetheine | cytosol | 4.1.1.36 | 47770__SBML_DOT*SBML_DOT__peg_._494 and 47770__SBML_DOT*SBML_DOT__peg_._494 | -
ATP:pantetheine-4'-phosphate adenylyltransferase | ATP + Phosphopantetheine <-> PPi + Dephospho-CoA | cytosol | 2.7.7.3 | 47770__SBML_DOT*SBML_DOT__peg_._1115 | -
ATP:dephospho-CoA 3'-phosphotransferase | ATP + Dephospho-CoA -> ADP + CoA + H+ | cytosol | 2.7.1.24 | 47770__SBML_DOT*SBML_DOT__peg_._381 | -
ATP:pantothenate 4'-phosphotransferase | ATP + Pantetheine <-> ADP + H+ + Phosphopantetheine | cytosol | 2.7.1.33, 2.7.1.34 | 47770__SBML_DOT*SBML_DOT__peg_._336 | -
(R)-4'-Phosphopantothenate:L-cysteine ligase | ATP + L-Cysteine + 4-phosphopantothenate -> PPi + AMP + 2 H+ + (R)-4'-Phosphopantothenoyl-L-cysteine | cytosol | 6.3.2.5, 6.3.2.51 | 47770__SBML_DOT*SBML_DOT__peg_._494 | -
CoA:apo-[acyl-carrier-protein] pantetheinephosphotransferase | CoA + apo-ACP -> Adenosine 3-5-bisphosphate + ACP | cytosol | 2.7.8.-, 2.7.8.7 | - | -

Genes: 47770__SBML_DOT*SBML_DOT__peg_._494, 47770__SBML_DOT*SBML_DOT__peg_._381, 47770__SBML_DOT*SBML_DOT__peg_._1115, 47770__SBML_DOT*SBML_DOT__peg_._336

Subsystem: Pantothenate and CoA biosynthesis